One subsystem of AGORA2 Clostridium botulinum B1 str Okra, a genome-scale metabolic model of Clostridium botulinum B1 str Okra, version 2.01: 14 reactions and 22 genes.

reaction | equation | compartment | EC | gene rule | PMID
Amide hydrolase | Amide + H2O <=> R total + Ammonium | cytosol | - | CLD_RS14635 or (WP_004451560.1 or CLD_RS11130 or CLD_RS11460 or WP_003402196.1) | -
cyclic 2,3-diphosphoglycerate synthase | 2,3-bisphosphonato-D-glycerate(5-) + ATP + H+ <=> ADP + Cyclic 2,3-bisphospho-D-glycerate + phosphate | cytosol | - | CLD_RS00500 or WP_003404877.1 | -
D-Glyceraldehyde 3-phosphate phosphatase | L-arginine + Glyceraldehyde 3-phosphate <=> H+ + L-N2-(2-Carboxyethyl)arginine + phosphate | cytosol | - | CLD_RS18325 or WP_003400965.1 or WP_003405070.1 or CLD_RS00975 | -
Carboxylic Acid Dissociation | CO2 + H2O <=> H+ + Bicarbonate | cytosol | 4.2.1.1 | WP_003402662.1 | -
Peptidylproline Cis-Trans-Isomerase | Peptidylproline-(Omega=0) <=> Peptidylproline-(Omega=180) | cytosol | 5.2.1.8 | WP_003359517.1 | -
S-Adenosyl-L-Methionine:2- (3-Carboxy-3-Aminopropyl)-L-Histidine Methyltransferase | Peptide-2-[3-Carboxy-3-(Methylammonio)Propyl]-L-Histidine + S-Adenosyl-L-homocysteine + H+ <=> Peptide-2-(3-Carboxy-3-Aminopropyl)-L-Histidine + S-Adenosyl-L-methionine | cytosol | 2.1.1.98 | WP_003399546.1 | -
alcohol:NAD+ oxidoreductase | 2-Hydroxymethylnaphthalene + NAD+ <=> 2-Naphthaldehyde + H+ + NADH | cytosol | - | WP_015958148.1 or CLD_RS02045 or WP_003404821.1 | -
alcohol:NAD+ oxidoreductase | 1-Hydroxymethylnaphthalene + NAD+ <=> 1-Naphthaldehyde + H+ + NADH | cytosol | - | CLD_RS02045 or WP_003404821.1 or WP_015958148.1 | -
primary_alcohol:NAD+ oxidoreductase | Primary alcohol + NAD+ <=> Aldehyde + H+ + NADH | cytosol | - | CLD_RS02045 or WP_003404821.1 or WP_015958148.1 | -
Aldehyde:oxygen oxidoreductase | Aldehyde + H2O + O2 => R total + Hydrogen peroxide + H+ | cytosol | - | WP_003405496.1 or WP_003399104.1 | -
[Acetyl-CoA carboxylase] phosphate phosphohydrolase | [Acetyl-CoA carboxylase] phosphate + H2O <=> [Acetyl-CoA carboxylase] + H+ + phosphate | cytosol | - | WP_003360560.1 | -
Peroxidase (Multiple Substrates) | Hydrogen peroxide + methanol => formaldehyde + 2 H2O | cytosol | 1.11.1.21, 1.11.1.6, 1.11.1.7 | WP_015957548.1 or CLD_RS14430 | -
Secondary_alcohol:NAD+ oxidoreductase | Secondary alcohol + NAD+ <=> H+ + Ketone + NADH | cytosol | - | WP_015958148.1 or CLD_RS02045 or WP_003404821.1 | -
(S)-Methylmalonate Semialdehyde:Oxygen Oxidoreductase Valine, Leucine And Isoleucine Degradation | Methylmalonate + Hydrogen peroxide + H+ <=> 2-methyl-3-oxopropanoate + H2O + O2 | cytosol | 1.2.3.1 | WP_003405496.1 or WP_003399104.1 | -

Subsystem: Miscellaneous